# De Novo Triacylglycerol Biosynthesis TG(i-15:0/18:1(9Z)/18:3(9Z,12Z,15Z)) (SMP0085662, PW086681)

Organism: Caenorhabditis elegans
Category: Metabolite Pathway / Metabolic

## Summary
A triglyceride (TG, triacylglycerol, TAG, or triacylglyceride) is an ester derived from glycerol and three fatty acids. Triglycerides are the main constituents of body fat in humans and other animals, as well as vegetable fat (Wikipedia). De novo biosynthesis of triglycerides is also known as the phosphatidic acid pathway. All membrane-localized enzymes are coloured dark green in the image. First, dihydroxyacetone phosphate (or glycerone phosphate) from glycolysis is used by the cytoplasmic enzyme glycerol-3-phosphate dehydrogenase [NAD(+)] to synthesize sn-glycerol 3-phosphate. Second, the mitochondrial outer membrane enzyme glycerol-3-phosphate acyltransferase esterifies an acyl-group to the sn-1 position of sn-glycerol 3-phosphate to form 1-acyl-sn-glycerol 3-phosphate (lysophosphatidic acid or LPA). The next three steps are localized to the endoplasmic reticulum membrane. The enzyme 1-acyl-sn-glycerol-3-phosphate acyltransferase converts LPA into phosphatidic acid (1,2-diacyl-sn-glycerol 3-phosphate) by esterifying an acyl-group to the sn-2 position of the glycerol backbone. Next, phosphatidate phosphatase catalyzes the conversion of phosphatidic acid into diacylglycerol. Last, the enzyme diacylglycerol O-acyltransferase synthesizes triacylglycerol from diacylglycerol and a fatty acyl-CoA.

## Reactions and transport
1. NADH + Dihydroxyacetone phosphate + Hydrogen Ion => NAD + Glycerol 3-phosphate; enzyme: Glycerol-3-phosphate dehydrogenase [NAD(+)], cytoplasmic (gpdh-2)
2. Isopentadecanoyl-CoA + Glycerol 3-phosphate => Coenzyme A + LPA(i-15:0/0:0); enzyme: Probable glycerol-3-phosphate acyltransferase, mitochondrial (acl-6)
3. Transport: LPA(i-15:0/0:0) [Mitochondrial Outer Membrane] => LPA(i-15:0/0:0) [Endoplasmic Reticulum Membrane]
4. LPA(i-15:0/0:0) + Oleoyl-CoA => Coenzyme A + PA(i-15:0/18:1(9Z)); enzyme: Putative 1-acyl-sn-glycerol-3-phosphate acyltransferase acl-1 (acl-1)
5. Water + PA(i-15:0/18:1(9Z)) => DG(i-15:0/18:1(9Z)/0:0) + Phosphate; enzyme: LiPIN (Mammalian lipodystrophy associated) homolog (lpin-1)
6. DG(i-15:0/18:1(9Z)/0:0) + alpha-Linolenoyl-CoA => Coenzyme A + TG(i-15:0/18:1(9Z)/18:3(9Z,12Z,15Z)); enzyme: O-acyltransferase (mboa-2)

## Linked pathways
Glycolysis via Dihydroxyacetone phosphate

## Proteins
Probable glycerol-3-phosphate dehydrogenase 2 (gpdh-2, P34517); O-acyltransferase (mboa-2, Q9NCE1); LiPIN (Mammalian lipodystrophy associated) homolog (lpin-1, Q9XXT5); Putative 1-acyl-sn-glycerol-3-phosphate acyltransferase acl-1 (acl-1, Q93841); Probable glycerol-3-phosphate acyltransferase, mitochondrial (acl-6, Q22949)

## Metabolites
Coenzyme A; DG(i-15:0/18:1(9Z)/0:0); Dihydroxyacetone phosphate; Glycerol 3-phosphate; Hydrogen Ion; Isopentadecanoyl-CoA; LPA(i-15:0/0:0); NAD; NADH; Oleoyl-CoA; PA(i-15:0/18:1(9Z)); Phosphate; TG(i-15:0/18:1(9Z)/18:3(9Z,12Z,15Z)); Water; alpha-Linolenoyl-CoA

## References
PMID 8944226, PMID 28978773, PMID 26121959, PMID 7906398, PMID 9851916, PMID 11171173